Cysteine and methionine metabolism in Yarrowia lipolytica CLIB122
Subsystem of blankName (bioengtaltech/eciYali5-GEM), a genome-scale metabolic model of Yarrowia lipolytica CLIB122. It holds 28 reactions and 20 genes.

1. homoserine O-trans-acetylase (549)
   L-homoserine + acetyl-CoA + 0.40134 prot_Q6C7H3 => O-acetyl-L-homoserine + CoA  (cytoplasm)
   Genes: YALI0E00836g

2. cystathionine gamma-synthase (311)
   L-cysteine + O-acetyl-L-homoserine + 0.141781 prot_Q6C8S4 => H+_p+1 + acetate + L-cystathionine  (cytoplasm)
   Genes: YALI0D17402g

3. adenosylmethionine decarboxylase (145)
   H+_p+1 + S-adenosyl-L-methionine + 7.59804 prot_Q6C579 => S-adenosylmethioninamine + CO2  (cytoplasm)
   Genes: YALI0E20361g

4. spermidine synthase (1001_EXP_1)
   S-adenosylmethioninamine + putrescine + 0.566629 prot_Q6C706 => H+_p+1 + 5'-S-methyl-5'-thioadenosine + spermidine  (cytoplasm)
   Genes: YALI0E04763g

5. O-succinylhomoserine lyase (L-cysteine) (reversible) (815_REV_EXP_1)
   H+_p+1 + L-cystathionine + succinate + 0.491772 prot_Q6CAR4 => L-cysteine + O-succinyl-L-homoserine  (cytoplasm)
   Genes: YALI0D00605g

6. O-succinylhomoserine lyase (L-cysteine) (815_EXP_1)
   L-cysteine + O-succinyl-L-homoserine + 0.190688 prot_Q6CAR4 => H+_p+1 + L-cystathionine + succinate  (cytoplasm)
   Genes: YALI0D00605g

7. O-succinylhomoserine lyase (L-cysteine) (reversible) (815_REV_EXP_2)
   H+_p+1 + L-cystathionine + succinate + 0.649307 prot_Q6C2Q9 => L-cysteine + O-succinyl-L-homoserine  (cytoplasm)
   Genes: YALI0F05874g

8. O-succinylhomoserine lyase (L-cysteine) (815_EXP_2)
   L-cysteine + O-succinyl-L-homoserine + 0.293138 prot_Q6C2Q9 => H+_p+1 + L-cystathionine + succinate  (cytoplasm)
   Genes: YALI0F05874g

9. cystathionine b-lyase (308)
   H2O + L-cystathionine + 0.5304 prot_Q6CAR4 => pyruvate + L-homocysteine + ammonium  (cytoplasm)
   Genes: YALI0D00605g

10. homocysteine S-methyltransferase (544)
   L-homocysteine + S-adenosyl-L-methionine + 256.54 prot_Q6C0D6 => H+_p+1 + S-adenosyl-L-homocysteine + L-methionine  (cytoplasm)
   Genes: YALI0F25641g

11. adenosylhomocysteinase (144)
   S-adenosyl-L-homocysteine + H2O + 3.02723 prot_Q6C211 => L-homocysteine + adenosine  (cytoplasm)
   Genes: YALI0F11759g

12. 5-methyltetrahydropteroyltriglutamate-homocysteine S-methyltransferase (85)
   5-methyltetrahydropteroyltri-L-glutamic acid + L-homocysteine + 8.2962 prot_Q6C638 => tetrahydropteroyltri-L-glutamic acid + L-methionine  (cytoplasm)
   Genes: YALI0E12683g

13. methionine adenosyltransferase (726)
   ATP + H2O + L-methionine + 0.913652 prot_Q6CEM5 => diphosphate + S-adenosyl-L-methionine + phosphate  (cytoplasm)
   Genes: YALI0B14509g

14. O-succinylhomoserine lyase (elimination) (iNL786_EXP_1)
   O-succinyl-L-homoserine + 2.48853 prot_Q6CB42 => ammonium + 2-oxobutanoate + succinate  (cytoplasm)
   Genes: YALI0C22088g Closed in the default model.

15. O-succinylhomoserine lyase (elimination) (iNL786_EXP_2)
   O-succinyl-L-homoserine + 0.141781 prot_Q6C8S4 => ammonium + 2-oxobutanoate + succinate  (cytoplasm)
   Genes: YALI0D17402g Closed in the default model.

16. 5'-methylthioadenosine phosphorylase (75)
   5'-S-methyl-5'-thioadenosine + phosphate + 1.89445 prot_Q6CES3 => adenine + S-methyl-5-thio-alpha-D-ribose 1-phosphate  (cytoplasm)
   Genes: YALI0B13420g

17. 5-methylthioribose-1-phosphate isomerase (87)
   S-methyl-5-thio-alpha-D-ribose 1-phosphate + 24.5252 prot_Q6CGS4 => S-methyl-5-thio-D-ribulose 1-phosphate  (cytoplasm)
   Genes: YALI0A16698g

18. 5-methylthio-5-deoxy-D-ribulose 1-phosphate dehydratase (86)
   S-methyl-5-thio-D-ribulose 1-phosphate + 0.353668 prot_Q6CBB0 => 5-(methylsulfanyl)-2,3-dioxopentyl phosphate + H2O  (cytoplasm)
   Genes: YALI0C20427g

19. 2,3-diketo-5-methylthio-1-phosphopentane degradation reaction (13)
   5-(methylsulfanyl)-2,3-dioxopentyl phosphate + 3 H2O + 0.0116067 prot_Q6C8V1 + 0.00917751 prot_Q6CH03 => 6 H+_p+1 + 4-methylthio-2-oxobutanoate + formate + phosphate  (cytoplasm)
   Genes: YALI0A14498g and YALI0D16797g

20. 2-keto-4-methylthiobutyrate transamination (26)
   4-methylthio-2-oxobutanoate + L-glutamate + 0.780944 prot_standard => 2-oxoglutarate + L-methionine  (cytoplasm)

21. 5-methylthioribose-1-phosphate isomerase (reversible) (87_REV)
   S-methyl-5-thio-D-ribulose 1-phosphate + 4.12342 prot_Q6CGS4 => S-methyl-5-thio-alpha-D-ribose 1-phosphate  (cytoplasm)
   Genes: YALI0A16698g

22. spermidine synthase (1001_EXP_2)
   S-adenosylmethioninamine + putrescine + 0.402019 prot_Q6C3P7 => H+_p+1 + 5'-S-methyl-5'-thioadenosine + spermidine  (cytoplasm)
   Genes: YALI0E33143g

23. O-acetylhomoserine (thiol)-lyase (812)
   O-acetyl-L-homoserine + methanethiol + 1.01069 prot_Q6C7U9 => H+_p+1 + acetate + L-methionine  (cytoplasm)
   Genes: YALI0D25168g

24. O-acetylhomoserine (thiol)-lyase (813)
   O-acetyl-L-homoserine + hydrogen sulfide + 1.06461 prot_Q6C7U9 => H+_p+1 + L-homocysteine + acetate  (cytoplasm)
   Genes: YALI0D25168g

25. serine O-acetyltransferase (992)
   L-serine + acetyl-CoA + 0.780944 prot_standard => O-acetyl-L-serine + CoA  (cytoplasm)

26. cysteine synthase (312)
   hydrogen sulfide + O-acetyl-L-serine + 0.0550659 prot_Q6C7U9 => H+_p+1 + acetate + L-cysteine  (cytoplasm)
   Genes: YALI0D25168g

27. L-Serine hydro-lyase (R00590_EXP_1)
   L-serine + 0.0165114 prot_Q6C6D8 => dehydroalanine + H2O  (cytoplasm)
   Genes: YALI0E10307g

28. L-Serine hydro-lyase (R00590_EXP_2)
   L-serine + 0.0185033 prot_Q6CEE8 => dehydroalanine + H2O  (cytoplasm)
   Genes: YALI0B16214g

Genes: YALI0E04763g, YALI0E33143g, YALI0A14498g, YALI0D16797g, YALI0F11759g, YALI0E20361g, YALI0D00605g, YALI0D17402g, YALI0D25168g, YALI0F25641g, YALI0E00836g, YALI0B14509g, YALI0B13420g, YALI0F05874g, YALI0E12683g, YALI0C20427g, YALI0A16698g, YALI0E10307g, YALI0B16214g, YALI0C22088g